One subsystem of output_orthofinder_from_CFT073 (PaulineGHG/aucomana), a genome-scale metabolic model of an organism or community that the file does not name: 3 reactions and 4 genes.

1. Branched-chain amino acid aminotransferase
   L-isoleucine + 2-oxoglutarate ⇌ L-glutamate + (3S)-3-methyl-2-oxopentanoate  (cytosol)
   Genes: LF82_1105

2. Probable 3-ketoacyl-CoA thiolase
   2-methylacetoacetyl-CoA + coenzyme A ⇌ propanoyl-CoA + acetyl-CoA  (cytosol)
   Genes: (LF82_0613) or (LF82_0618)

3. tiglyl-CoA hydratase
   (2S,3S)-3-hydroxy-2-methylbutanoyl-CoA ⇌ H2O + (E)-2-methylcrotonoyl-CoA  (cytosol)
   Genes: LF82_709

Subsystem: L-isoleucine degradation I